1262836.0 (lanl/friendlyNets): superpathway of chorismate metabolism
Organism: Clostridium sp. CAG:75
3 reactions and 1 gene.
The model file names no subsystems; reactions are grouped by the subsystem or pathway that their identifiers have in BiGG, VMH, KEGG or MetaCyc, so a group may be only a fragment of its pathway.

reaction | equation | compartment | EC | gene rule | PMID
GTP 7,8-8,9-dihydrolase | H2O + GTP → Formate + H+ + 7,8-Dihydroneopterin 3'-triphosphate | cytosol | 3.5.4.16 | CCZ52145.1 | -
1,4-dihydroxy-2-naphthoate octaprenyltransferase | 1-4-Dihydroxy-2-naphthoate + Farnesylfarnesylgeraniol → 2-Demethylmenaquinol 8 + CO2 + PPi | cytosol | 2.5.1.74 | - | -
5-demethylubiquinone-8 methyltransferase | S-Adenosyl-L-methionine + 2-Octaprenyl-3-methyl-5-hydroxy-6-methoxy-1,4-benzoquinone → S-Adenosyl-homocysteine + H+ + Ubiquinol-8 | cytosol | 2.1.1.64 | - | -